Methane metabolism - Allobosea sp. F3-2
KEGG pathway bof00680
Organism: Allobosea sp. F3-2 (Prokaryotes > Bacteria > Alphaproteobacteria > Allobosea)
Genes are placed on KEGG's reference pathway by orthology. The organism may not use every step.
Class: Metabolism > Energy metabolism

Serine biosynthesis, glycerate-3P => serine (module M00020, complete in this genome):
1) 3-Phospho-D-glycerate => 3-Phosphonooxypyruvate. 3-Phospho-D-glycerate + NAD+ <=> 3-Phosphonooxypyruvate + NADH + H+ (R01513, EC 1.1.1.95). Catalysed by D-3-phosphoglycerate dehydrogenase / 2-oxoglutarate reductase: serA (FQV39_21095), FQV39_25245.
2) 3-Phosphonooxypyruvate => O-Phospho-L-serine. O-Phospho-L-serine + 2-Oxoglutarate <=> 3-Phosphonooxypyruvate + L-Glutamate (R04173, EC 2.6.1.52). Catalysed by phosphoserine aminotransferase: FQV39_25250.
3) O-Phospho-L-serine => L-Serine. O-Phospho-L-serine + H2O <=> L-Serine + Orthophosphate (R00582, EC 3.1.3.3). Catalysed by phosphoserine phosphatase: serB (FQV39_28400).

Formaldehyde assimilation, serine pathway (module M00346, partly present):
1) Glycine => L-Serine. 5,10-Methylenetetrahydrofolate + Glycine + H2O <=> Tetrahydrofolate + L-Serine (R00945, EC 2.1.2.1). Catalysed by glycine hydroxymethyltransferase: FQV39_22680, FQV39_00610, FQV39_08540.
2) L-Serine => Hydroxypyruvate. Reaction R00588. No gene is listed for this step.
3) Hydroxypyruvate => D-Glycerate. Reaction R01388. No gene is listed for this step.
4) D-Glycerate => 2-Phospho-D-glycerate. D-Glycerate + ATP <=> 2-Phospho-D-glycerate + ADP (R08572, EC 2.7.1.165). Catalysed by glycerate 2-kinase: FQV39_22560.
5) 2-Phospho-D-glycerate <=> Phosphoenolpyruvate. 2-Phospho-D-glycerate <=> Phosphoenolpyruvate + H2O (R00658, EC 4.2.1.11). Catalysed by enolase 1/2/3: FQV39_07380.
6) Phosphoenolpyruvate => Oxaloacetate. Orthophosphate + Oxaloacetate <=> H2O + Phosphoenolpyruvate + CO2 (R00345, EC 4.1.1.31). Catalysed by phosphoenolpyruvate carboxylase: FQV39_00540.
7) Oxaloacetate => (S)-Malate. (S)-Malate + NAD+ <=> Oxaloacetate + NADH + H+ (R00342, EC 1.1.1.37). Catalysed by malate dehydrogenase: mdh (FQV39_25425).
8) (S)-Malate => L-Malyl-CoA. Reaction R01256. No gene is listed for this step.
9) L-Malyl-CoA => Glyoxylate. L-Malyl-CoA <=> Acetyl-CoA + Glyoxylate (R00473, EC 4.1.3.24). Catalysed by malyl-CoA/(S)-citramalyl-CoA lyase: FQV39_02445.
10) Glyoxylate => Glycine. Reaction R00588. No gene is listed for this step.

Further reactions:
- Acetate <=> Acetyl phosphate. ATP + Acetate <=> ADP + Acetyl phosphate (R00315, EC 2.7.2.1). Catalysed by acetate kinase: FQV39_16840, FQV39_17130.
- Acetyl phosphate <=> Acetyl-CoA. Acetyl-CoA + Orthophosphate <=> CoA + Acetyl phosphate (R00230, EC 2.3.1.8). Catalysed by phosphate acetyltransferase: FQV39_16845, FQV39_17125, FQV39_31925.
- Acetate <=> Acetyl-CoA. ATP + Acetate + CoA <=> AMP + Diphosphate + Acetyl-CoA (R00235, EC 6.2.1.1). Catalysed by acetyl-CoA synthetase: acs (FQV39_29085), acs (FQV39_23710), FQV39_25635, FQV39_17380.
- (2R)-3-Sulfolactate => 3-Sulfopyruvate. (2R)-3-Sulfolactate + NAD+ <=> 3-Sulfopyruvate + NADH + H+ (R07136, EC 1.1.1.37). Catalysed by malate dehydrogenase: mdh.
- Glycerone phosphate <=> D-Fructose 1,6-bisphosphate. D-Fructose 1,6-bisphosphate <=> Glycerone phosphate + D-Glyceraldehyde 3-phosphate (R01068, EC 4.1.2.13). Catalysed by fructose 1,6-bisphosphate aldolase/phosphatase: FQV39_06255; fructose-bisphosphate aldolase, class II: FQV39_25820.
- D-Fructose 1,6-bisphosphate => D-Fructose 6-phosphate. D-Fructose 1,6-bisphosphate + H2O <=> D-Fructose 6-phosphate + Orthophosphate (R00762, EC 3.1.3.11). Catalysed by fructose 1,6-bisphosphate aldolase/phosphatase: FQV39_06255; fructose-1,6-bisphosphatase II / sedoheptulose-1,7-bisphosphatase: glpX (FQV39_08235).
- L-Serine => 5,10-Methylenetetrahydromethanopterin. L-Serine + 5,6,7,8-Tetrahydromethanopterin <=> 5,10-Methylenetetrahydromethanopterin + Glycine + H2O (R09099, EC 2.1.2.1). Catalysed by glycine hydroxymethyltransferase: FQV39_22680, FQV39_00610, FQV39_08540.
- 2-Phospho-D-glycerate <=> 3-Phospho-D-glycerate (R01518, EC 5.4.2.12). Catalysed by 2,3-bisphosphoglycerate-independent phosphoglycerate mutase: FQV39_26025.
- Formate => CO2. Formate + NAD+ <=> H+ + CO2 + NADH (R00519, EC 1.17.1.9). Catalysed by formate dehydrogenase major subunit: fdnG (FQV39_09345), FQV39_16050; formate dehydrogenase iron-sulfur subunit: fdxH (FQV39_09350), FQV39_16045; formate dehydrogenase subunit delta: FQV39_16060; formate dehydrogenase subunit gamma: FQV39_09355, FQV39_16040.
- S-(Hydroxymethyl)glutathione => S-Formylglutathione. S-(Hydroxymethyl)glutathione + NAD+ <=> S-Formylglutathione + NADH + H+ (R06983, EC 1.1.1.284). Catalysed by S-(hydroxymethyl)glutathione dehydrogenase / alcohol dehydrogenase: FQV39_26050.
- S-Formylglutathione => Formate. S-Formylglutathione + H2O <=> Formate + Glutathione (R00527, EC 3.1.2.12). Catalysed by S-formylglutathione hydrolase: fghA (FQV39_26045).
- N-Methyl-L-glutamate => Formaldehyde. N-Methyl-L-glutamate + Acceptor + H2O <=> L-Glutamate + Formaldehyde + Reduced acceptor (R00609, EC 1.5.99.5). Catalysed by methylglutamate dehydrogenase subunit A: FQV39_02670; methylglutamate dehydrogenase subunit B: FQV39_02675; methylglutamate dehydrogenase subunit C: FQV39_02680; methylglutamate dehydrogenase subunit D: FQV39_02685.

Modules complete in this genome:
- Serine biosynthesis, glycerate-3P => serine (M00020)
